ReBMSucc (HelgeMonsson/MasterThesis): Intracellular demand
Organism: Escherichia coli str. K-12 substr. MG1655
6 reactions.
The model file names no subsystems; reactions are grouped by the subsystem or pathway that their identifiers have in BiGG, VMH, KEGG or MetaCyc, so a group may be only a fragment of its pathway.

Boundary reactions, cytosol, leaves the system: P-Cresol; 5'-deoxyribose; Aminoacetaldehyde; S-Adenosyl-4-methylthio-2-oxobutanoate; (2R,4S)-2-methyl-2,3,3,4-tetrahydroxytetrahydrofuran; Oxamate.